Pyruvate metabolism in an organism or community that the file does not name
Subsystem of LUCA_v0.0 (jnsturgis/LUCA_model), a genome-scale metabolic model of an organism or community that the file does not name. It holds 3 reactions.
The model file names no subsystems; reactions are grouped by the subsystem or pathway that their identifiers have in BiGG, VMH, KEGG or MetaCyc, so a group may be only a fragment of its pathway.

1. KEGG R00199 (R00199)
   ATP + Pyruvate + H2O -> AMP + Phosphoenolpyruvate + Orthophosphate  (compartment i)

2. KEGG R00345 (R00345)
   H2O + Phosphoenolpyruvate + CO2 -> Orthophosphate + Oxaloacetate  (compartment i)

3. KEGG R00206 (R00206)
   ATP + Pyruvate + Orthophosphate -> AMP + Phosphoenolpyruvate + Diphosphate  (compartment i)